fatty acid beta-oxidation I in Roseicyclus elongatus
Subsystem of Roseibacterium-elongatum (paromita98/RECONSTRUCTION-OF-GENOME-SCALE-METABOLIC-MODEL), a genome-scale metabolic model of Roseicyclus elongatus. It holds 67 reactions and 5 genes.

reaction | equation | compartment | EC | gene rule | PMID
Succinyl-CoA:acetyl-CoA C-acyltransferase | CoA + 3-Oxoadipyl-CoA => Acetyl-CoA + Succinyl-CoA | cytosol | 2.3.1.174 | NZ_CP004372_1_2277660_2278862 | -
acetyl-CoA:propanoyl-CoA 2-C-acetyltransferase | Acetyl-CoA + Propionyl-CoA <=> CoA + 2-Methylacetoacetyl-CoA | cytosol | 2.3.1.9, 2.3.1.16 | NZ_CP004372_1_2277660_2278862 | -
butanoyl-CoA:acetyl-CoA C-butanoyltransferase | Acetyl-CoA + Butyryl-CoA <=> CoA + 3-Oxohexanoyl-CoA | cytosol | 2.3.1.9, 2.3.1.16 | NZ_CP004372_1_2277660_2278862 | -
(S)-Hydroxyhexanoyl-CoA:NAD+ oxidoreductase | NAD + (S)-Hydroxyhexanoyl-CoA <=> H+ + NADH + 3-Oxohexanoyl-CoA | cytosol | 1.1.1.35 | NZ_CP004372_1_2295859_2297715 or NZ_CP004372_1_3503063_3505222 | -
Octanoyl-CoA:acetyl-CoA C-acyltransferase | Acetyl-CoA + Octanoyl-CoA <=> CoA + 3-Oxodecanoyl-CoA | cytosol | 2.3.1.9, 2.3.1.16 | NZ_CP004372_1_2277660_2278862 | -
(S)-Hydroxydecanoyl-CoA:NAD+ oxidoreductase | NAD + (S)-Hydroxydecanoyl-CoA <=> H+ + NADH + 3-Oxodecanoyl-CoA | cytosol | 1.1.1.35 | NZ_CP004372_1_2295859_2297715 or NZ_CP004372_1_3503063_3505222 | -
myristoyl-CoA:acetylCoA C-myristoyltransferase | Acetyl-CoA + Myristoyl-CoA <=> CoA + 3-Oxopalmitoyl-CoA | cytosol | 2.3.1.9, 2.3.1.16 | NZ_CP004372_1_2277660_2278862 | -
(S)-3-Hydroxyhexadecanoyl-CoA:NAD+ oxidoreductase | NAD + (S)-3-Hydroxyhexadecanoyl-CoA <=> H+ + NADH + 3-Oxopalmitoyl-CoA | cytosol | 1.1.1.35 | NZ_CP004372_1_2295859_2297715 or NZ_CP004372_1_3503063_3505222 | -
Decanoyl-CoA:acetyl-CoA C-acyltransferase | Acetyl-CoA + Decanoyl-CoA <=> CoA + 3-Oxododecanoyl-CoA | cytosol | 2.3.1.9, 2.3.1.16 | NZ_CP004372_1_2277660_2278862 | -
(S)-3-Hydroxydodecanoyl-CoA:NAD+ oxidoreductase | NAD + (S)-3-Hydroxydodecanoyl-CoA <=> H+ + NADH + 3-Oxododecanoyl-CoA | cytosol | 1.1.1.35 | NZ_CP004372_1_2295859_2297715 or NZ_CP004372_1_3503063_3505222 | -
Hexanoyl-CoA:acetyl-CoA C-acyltransferase | Acetyl-CoA + Hexanoyl-CoA <=> CoA + 3-Oxooctanoyl-CoA | cytosol | 2.3.1.9, 2.3.1.16 | NZ_CP004372_1_2277660_2278862 | -
(S)-Hydroxyoctanoyl-CoA:NAD+ oxidoreductase | NAD + (S)-Hydroxyoctanoyl-CoA <=> H+ + NADH + 3-Oxooctanoyl-CoA | cytosol | 1.1.1.35 | NZ_CP004372_1_2295859_2297715 or NZ_CP004372_1_3503063_3505222 | -
rxn03796 | CoA + Benzoyl acetyl-CoA <=> H+ + Acetyl-CoA + Benzoyl-CoA | cytosol | 2.3.1.9, 2.3.1.16 | NZ_CP004372_1_2277660_2278862 | -
Acyl-CoA:acetyl-CoA C-acyltransferase | Acetyl-CoA + Acyl-CoA <=> CoA + 3-Oxoacyl-CoA | cytosol | 2.3.1.9, 2.3.1.16 | NZ_CP004372_1_2277660_2278862 | -
(3S)-3-Hydroxyacyl-CoA:NAD+ oxidoreductase | NAD + (S)-3-Hydroxyacyl-CoA <=> H+ + NADH + 3-Oxoacyl-CoA | cytosol | 1.1.1.35 | NZ_CP004372_1_2295859_2297715 or NZ_CP004372_1_3503063_3505222 | -
Lauroyl-CoA:acetyl-CoA C-acyltransferase | Acetyl-CoA + Lauroyl-CoA <=> CoA + 3-Oxotetradecanoyl-CoA | cytosol | 2.3.1.9, 2.3.1.16 | NZ_CP004372_1_2277660_2278862 | -
(S)-3-Hydroxytetradecanoyl-CoA:NAD+ oxidoreductase | H+ + NADH + 3-Oxotetradecanoyl-CoA => NAD + (S)-3-Hydroxytetradecanoyl-CoA | cytosol | 1.1.1.35 | NZ_CP004372_1_2295859_2297715 or NZ_CP004372_1_3503063_3505222 | -
(S)-3-Hydroxytetradecanoyl-CoA hydro-lyase | (S)-3-Hydroxytetradecanoyl-CoA <=> H2O + (2E)-Tetradecenoyl-CoA | cytosol | 4.2.1.17 | NZ_CP004372_1_2295820_2297709 or NZ_CP004372_1_3503042_3505219 | -
rxn07681 | Acetyl-CoA + OPC6-CoA <=> CoA + 3-Oxo-OPC8-CoA | cytosol | 2.3.1.9, 2.3.1.16 | NZ_CP004372_1_2277660_2278862 | -
rxn07680 | NAD + 3-Hydroxy-OPC8-CoA <=> H+ + NADH + 3-Oxo-OPC8-CoA | cytosol | 1.1.1.35 | NZ_CP004372_1_2295859_2297715 or NZ_CP004372_1_3503063_3505222 | -
rxn07685 | Acetyl-CoA + OPC4-CoA <=> CoA + 3-Oxo-OPC6-CoA | cytosol | 2.3.1.9, 2.3.1.16 | NZ_CP004372_1_2277660_2278862 | -
rxn07684 | NAD + 3-Hydroxy-OPC6-CoA <=> H+ + NADH + 3-Oxo-OPC6-CoA | cytosol | 1.1.1.35 | NZ_CP004372_1_2295859_2297715 or NZ_CP004372_1_3503063_3505222 | -
rxn07689 | Acetyl-CoA + (+)-7-Isojasmonic acid CoA <=> CoA + 3-Oxo-OPC4-CoA | cytosol | 2.3.1.9, 2.3.1.16 | NZ_CP004372_1_2277660_2278862 | -
rxn07688 | NAD + 3-Hydroxy-OPC4-CoA <=> H+ + NADH + 3-Oxo-OPC4-CoA | cytosol | 1.1.1.35 | NZ_CP004372_1_2295859_2297715 or NZ_CP004372_1_3503063_3505222 | -
rxn07727 | Acetyl-CoA + (4Z,7Z,10Z,13Z,16Z,19Z)-Docosahexaenoyl-CoA <=> CoA + (6Z,9Z,12Z,15Z,18Z,21Z)-3-Oxotetracosahexa-6,9,12,15,18,21-enoyl-CoA | cytosol | 2.3.1.9, 2.3.1.16 | NZ_CP004372_1_2277660_2278862 | -
rxn07743 | Acetyl-CoA + (4Z,7Z,10Z,13Z,16Z)-Docosapentaenoyl-CoA <=> CoA + (6Z,9Z,12Z,15Z,18Z)-3-Oxotetracosapenta-6,9,12,15,18-enoyl-CoA | cytosol | 2.3.1.9, 2.3.1.16 | NZ_CP004372_1_2277660_2278862 | -
7-methyl-3-oxo-6-octenoyl-CoA:acetyl-CoA C-acyltransferase | CoA + 7-Methyl-3-oxo-6-octenoyl-CoA <=> Acetyl-CoA + 5-Methylhex-4-enoyl-CoA | cytosol | 2.3.1.9, 2.3.1.16 | NZ_CP004372_1_2277660_2278862 | -
3-methylcrotonyl-CoA:acetyl-CoA C-acyltransferase | CoA + 5-Methyl-3-oxo-4-hexenoyl-CoA <=> H+ + Acetyl-CoA + Dimethylacryloyl-CoA | cytosol | 2.3.1.9, 2.3.1.16 | NZ_CP004372_1_2277660_2278862 | -
3-Hydroxyisopentyl-CoA hydro-lyase | 3-Hydroxyisovaleryl-CoA <=> H2O + H+ + Dimethylacryloyl-CoA | cytosol | 4.2.1.17 | NZ_CP004372_1_2295820_2297709 or NZ_CP004372_1_3503042_3505219 | -
(S)-3-Hydroxybutanoyl-CoA:NAD+ oxidoreductase | NAD + (S)-3-Hydroxybutyryl-CoA <=> H+ + NADH + Acetoacetyl-CoA | cytosol | 1.1.1.35 | NZ_CP004372_1_2295859_2297715 or NZ_CP004372_1_3503063_3505222 | -
3-Hydroxypropionyl-CoA hydro-lyase | 3-Hydroxypropanoyl-CoA <=> H2O + Acrylyl-CoA | cytosol | 4.2.1.17 | NZ_CP004372_1_2295820_2297709 or NZ_CP004372_1_3503042_3505219 | -
(S)-3-Hydroxybutanoyl-CoA 3-epimerase | (S)-3-Hydroxybutyryl-CoA <=> (R)-3-Hydroxybutanoyl-CoA | cytosol | 5.1.2.3 | NZ_CP004372_1_2295820_2297709 or NZ_CP004372_1_3503042_3505219 | -
3-cis-Dodecenoyl-CoA delta3-cis-delta2-trans-isomerase | (3Z)-Dodecenoyl-CoA <=> H+ + (2E)-Dodecenoyl-CoA | cytosol | 5.3.3.8 | NZ_CP004372_1_2295820_2297709 or NZ_CP004372_1_3503042_3505219 | -
(S)-3-Hydroxydodecanoyl-CoA hydro-lyase | (S)-3-Hydroxydodecanoyl-CoA <=> H2O + (2E)-Dodecenoyl-CoA | cytosol | 4.2.1.17 | NZ_CP004372_1_2295820_2297709 or NZ_CP004372_1_3503042_3505219 | -
(2S,3S)-3-Hydroxy-2-methylbutanoyl-CoA hydro-liase | 2-methyl-3-hydroxy-butyryl-CoA <=> H2O + Tiglyl-CoA | cytosol | 4.2.1.17 | NZ_CP004372_1_2295820_2297709 or NZ_CP004372_1_3503042_3505219 | -
Enoyl-CoA-hydratase-1 | H2O + H+ + Tiglyl-CoA <=> 3-Hydroxy-2-methyl-butyryl-CoA | cytosol | 4.2.1.17 | NZ_CP004372_1_2295820_2297709 or NZ_CP004372_1_3503042_3505219 | -
(S)-3-Hydroxyisobutyryl-CoA hydro-lyase | H2O + Methacrylyl-CoA <=> (S)-3-Hydroxyisobutyryl-CoA | cytosol | 4.2.1.17 | NZ_CP004372_1_2295820_2297709 or NZ_CP004372_1_3503042_3505219 | -
(S)-3-Hydroxyhexadecanoyl-CoA hydro-lyase | (S)-3-Hydroxyhexadecanoyl-CoA <=> H2O + (2E)-Hexadecenoyl-CoA | cytosol | 4.2.1.17 | NZ_CP004372_1_2295820_2297709 or NZ_CP004372_1_3503042_3505219 | -
(S)-Hydroxydecanoyl-CoA hydro-lyase | (S)-Hydroxydecanoyl-CoA <=> H2O + (2E)-Decenoyl-CoA | cytosol | 4.2.1.17 | NZ_CP004372_1_2295820_2297709 or NZ_CP004372_1_3503042_3505219 | -
(S)-Hydroxyoctanoyl-CoA hydro-lyase | (S)-Hydroxyoctanoyl-CoA <=> H2O + (2E)-Octenoyl-CoA | cytosol | 4.2.1.17 | NZ_CP004372_1_2295820_2297709 or NZ_CP004372_1_3503042_3505219 | -
(S)-Hydroxyhexanoyl-CoA hydro-lyase | (S)-Hydroxyhexanoyl-CoA <=> H2O + (2E)-Hexenoyl-CoA | cytosol | 4.2.1.17 | NZ_CP004372_1_2295820_2297709 or NZ_CP004372_1_3503042_3505219 | -
cis,cis-3,6-Dodecadienoyl-CoA delta3-cis-delta2-trans-isomerase | cis,cis-3,6-Dodecadienoyl-CoA <=> trans,cis-Lauro-2,6-dienoyl-CoA | cytosol | 5.3.3.8 | NZ_CP004372_1_2295820_2297709 or NZ_CP004372_1_3503042_3505219 | -
3alpha,7alpha,24-trihydroxy-5beta-cholestanoyl-CoA:NAD+ oxidoreductase | NAD + 3alpha,7alpha,24-Trihydroxy-5beta-cholestanoyl-CoA <=> H+ + NADH + 3alpha,7alpha-Dihydroxy-5beta-24-oxocholestanoyl-CoA | cytosol | 1.1.1.35 | NZ_CP004372_1_2295859_2297715 or NZ_CP004372_1_3503063_3505222 | -
acetyl-CoA C-acyltransferase, putative / 3-ketoacyl-CoA thiolase, putative | CoA + 3alpha,7alpha-Dihydroxy-5beta-24-oxocholestanoyl-CoA => Propionyl-CoA + Chenodeoxyglycocholoyl-CoA | cytosol | 2.3.1.9, 2.3.1.16 | NZ_CP004372_1_2277660_2278862 | -
3alpha,7alpha,12alpha,24-tetrahydroxy-5beta-cholestanoyl-CoA:NAD+ oxidoreductase | NAD + 3alpha,7alpha,12alpha,24-Tetrahydroxy-5beta-cholestanoyl-CoA <=> H+ + NADH + 3alpha,7alpha,12alpha-Trihydroxy-5beta-24-oxocholestanoyl-CoA | cytosol | 1.1.1.35 | NZ_CP004372_1_2295859_2297715 or NZ_CP004372_1_3503063_3505222 | -
3alpha,7alpha,12alpha,24-tetrahydroxy-5beta-cholestanoyl-CoA:NAD+ oxidoreductase | NAD + (24R,25R)-3alpha,7alpha,12alpha,24-Tetrahydroxy-5beta-cholestan-26- oyl-CoA <=> H+ + NADH + 3alpha,7alpha,12alpha-Trihydroxy-5beta-24-oxocholestanoyl-CoA | cytosol | 1.1.1.35 | NZ_CP004372_1_2295859_2297715 or NZ_CP004372_1_3503063_3505222 | -
(3S)-3-Hydroxyacyl-CoA:NAD+ oxidoreductase | NAD + (Hydroxymethylphenyl)succinyl-CoA <=> H+ + NADH + Benzoylsuccinyl-CoA | cytosol | 1.1.1.35 | NZ_CP004372_1_2295859_2297715 or NZ_CP004372_1_3503063_3505222 | -
cis-2-Methyl-5-isopropylhexa-2,5-dienoyl-CoA hydro-lyase | H2O + cis-2-Methyl-5-isopropylhexa-2,5-dienoyl-CoA <=> 3-Hydroxy-2,6-dimethyl-5-methylene-heptanoyl-CoA | cytosol | 4.2.1.17 | NZ_CP004372_1_2295820_2297709 or NZ_CP004372_1_3503042_3505219 | -
trans-2-Methyl-5-isopropylhexa-2,5-dienoyl-CoA hydro-lyase | H2O + trans-2-Methyl-5-isopropylhexa-2,5-dienoyl-CoA <=> 3-Hydroxy-2,6-dimethyl-5-methylene-heptanoyl-CoA | cytosol | 4.2.1.17 | NZ_CP004372_1_2295820_2297709 or NZ_CP004372_1_3503042_3505219 | -
(S)-3-hydroxyacyl-CoA:NAD+ oxidoreductase | H+ + NADH + 3-Oxoadipyl-CoA => NAD + (3S)-3-Hydroxyadipyl-CoA | cytosol | 1.1.1.35 | NZ_CP004372_1_2295859_2297715 or NZ_CP004372_1_3503063_3505222 | -
(3S)-3-hydroxyacyl-CoA hydro-lyase | H2O + 5-Carboxy-2-pentenoyl-CoA <=> H+ + (3S)-3-Hydroxyadipyl-CoA | cytosol | 4.2.1.17 | NZ_CP004372_1_2295820_2297709 or NZ_CP004372_1_3503042_3505219 | -
(3S)-3-Hydroxyacyl-CoA hydro-lyase | (S)-3-Hydroxyacyl-CoA <=> H2O + trans-2-Enoyl-CoA | cytosol | 4.2.1.17 | NZ_CP004372_1_2295820_2297709 or NZ_CP004372_1_3503042_3505219 | -
(3R)-3-Hydroxyacyl-CoA hydro-lyase | (R)-3-Hydroxyacyl-CoA <=> H2O + cis-2,3-Dehydroacyl-CoA | cytosol | 4.2.1.17 | NZ_CP004372_1_2295820_2297709 or NZ_CP004372_1_3503042_3505219 | -
(S)-3-Hydroxycapryloyl-CoA 3-epimerase | (S)-3-Hydroxycapryloyl-CoA <=> (R)-3-Hydroxycapryloyl-CoA | cytosol | 5.1.2.3 | NZ_CP004372_1_2295820_2297709 or NZ_CP004372_1_3503042_3505219 | -
rxn07679 | 3-Hydroxy-OPC8-CoA <=> H2O + trans-2-Enoyl-OPC8-CoA | cytosol | 4.2.1.17 | NZ_CP004372_1_2295820_2297709 or NZ_CP004372_1_3503042_3505219 | -
rxn07683 | 3-Hydroxy-OPC6-CoA <=> H2O + trans-2-Enoyl-OPC6-CoA | cytosol | 4.2.1.17 | NZ_CP004372_1_2295820_2297709 or NZ_CP004372_1_3503042_3505219 | -
rxn07687 | 3-Hydroxy-OPC4-CoA <=> H2O + trans-2-Enoyl-OPC4-CoA | cytosol | 4.2.1.17 | NZ_CP004372_1_2295820_2297709 or NZ_CP004372_1_3503042_3505219 | -
3-hydroxy-5-methylhex-4-enoyl-CoA hydro-lyase | H2O + (2E)-5-Methylhexa-2,4-dienoyl-CoA <=> 3-Hydroxy-5-methylhex-4-enoyl-CoA | cytosol | 4.2.1.17 | NZ_CP004372_1_2295820_2297709 or NZ_CP004372_1_3503042_3505219 | -
3-hydroxy-5-methylhex-4-enoyl-CoA:NAD+ oxidoreductase | NAD + 3-Hydroxy-5-methylhex-4-enoyl-CoA <=> H+ + NADH + 5-Methyl-3-oxo-4-hexenoyl-CoA | cytosol | 1.1.1.35 | NZ_CP004372_1_2295859_2297715 or NZ_CP004372_1_3503063_3505222 | -
3-hydroxyacyl-CoA dehydratase (3-hydroxyoctadecanoyl-CoA) | (S)-3-Hydroxyoctadecanoyl-CoA <=> H2O + (2E)-Octadecenoyl-CoA | cytosol | 4.2.1.17 | NZ_CP004372_1_2295820_2297709 or NZ_CP004372_1_3503042_3505219 | -
3-hydroxyacyl-CoA dehydrogenase (3-oxooctadecanoyl-CoA) | NAD + (S)-3-Hydroxyoctadecanoyl-CoA => H+ + NADH + 3-Oxostearoyl-CoA | cytosol | 1.1.1.35 | NZ_CP004372_1_2295859_2297715 or NZ_CP004372_1_3503063_3505222 | -
3-ketoacyl-CoA thiolase | CoA + 3-Oxostearoyl-CoA => H+ + Acetyl-CoA + Palmitoyl-CoA | cytosol | 2.3.1.9, 2.3.1.16 | NZ_CP004372_1_2277660_2278862 | -
hexadecenoyl-coa cis-trans isomerization | Hexadecenoyl-CoA => H+ + (2E)-Hexadecenoyl-CoA | cytosol | 5.3.3.8 | NZ_CP004372_1_2295820_2297709 or NZ_CP004372_1_3503042_3505219 | -
Octadecenoyl-coa cis-trans isomerization | Octadecenoyl-CoA => (2E)-Octadecenoyl-CoA | cytosol | 5.3.3.8 | NZ_CP004372_1_2295820_2297709 or NZ_CP004372_1_3503042_3505219 | -
tetradecenoyl-coa cis-trans isomerization | Tetradecenoyl-CoA => H+ + (2E)-Tetradecenoyl-CoA | cytosol | 5.3.3.8 | NZ_CP004372_1_2295820_2297709 or NZ_CP004372_1_3503042_3505219 | -
Enoyl-CoA hydratase | H2O + H+ + Methacrylyl-CoA <=> 3-Hydroxyisobutyryl-CoA | cytosol | 4.2.1.17 | NZ_CP004372_1_2295820_2297709 or NZ_CP004372_1_3503042_3505219 | -
3-Hydroxy-2-methylpropanoate:NAD+ oxidoreductase | NAD + (2R)-3-hydroxy-2-methylpropanoate <=> H+ + NADH + (2S)-2-methyl-3-oxopropanoate | cytosol | 1.1.1.35 | NZ_CP004372_1_2295859_2297715 or NZ_CP004372_1_3503063_3505222 | -